Gallimonas_sp944367465_corn_gapFilled_adapted (ParkinsonLab/Chicken_microbiome): genome-scale metabolic model of an organism or community that the file does not name
File Gallimonas_sp944367465_corn_gapFilled_adapted.xml in the GitHub repository ParkinsonLab/Chicken_microbiome.
Gallimonas_sp944367465_corn_absorbed_2fibre_gapFilled-adapt

The model has 943 reactions, 888 metabolites and 187 genes. Metabolites by compartment: cytosol 770, extracellular space 115, periplasm 3.

Subsystems (reactions, genes):
- Reactions with no subsystem: 348, 20
- Exchange and demand reactions: 117, 0
- aromatic biogenic amine degradation (bacteria): 43, 2
- glycolysis I (from glucose 6-phosphate): 36, 5
- glycolysis III (from glucose): 33, 4
- formaldehyde assimilation II (assimilatory RuMP Cycle): 33, 3
- glycolysis II (from fructose 6-phosphate): 32, 4
- Bifidobacterium shunt: 29, 7
- BIFIDOSHUNT2: 29, 7
- ethanol degradation II: 27, 4
- methylglyoxal degradation III: 26, 5
- octane oxidation: 25, 1
- hypotaurine degradation: 25, 1
- limonene degradation IV (anaerobic): 25, 1
- 1,3-propanediol biosynthesis (engineered): 24, 2
- heterolactic fermentation: 22, 10
- Calvin-Benson-Bassham cycle: 20, 3
- pentose phosphate pathway (non-oxidative branch) II: 19, 3
- pyrimidine deoxyribonucleotides de novo biosynthesis I: 18, 20
- phenylethylamine degradation I: 18, 1
- L-tryptophan degradation VI (via tryptamine): 18, 1
- TYR-DEG-4HPAC: 18, 1
- pyrimidine deoxyribonucleotides de novo biosynthesis II: 17, 2
- L-methionine biosynthesis I: 17, 3
- pyrimidine deoxyribonucleotides de novo biosynthesis III: 16, 19
- alpha-tomatine degradation: 15, 1
- pyrimidine deoxyribonucleotides dephosphorylation: 15, 1
- tunicamycin biosynthesis: 15, 1
- D-galactose degradation I (Leloir pathway): 14, 5
- starch biosynthesis: 14, 5
- Dummy subsystem: 14, 2
- pentose phosphate pathway (non-oxidative branch): 13, 2
- LNT-DEGRADATION: 13, 5
- UMP biosynthesis II: 12, 7
- gluconeogenesis I: 12, 3
- L-arginine biosynthesis II (acetyl cycle): 11, 7
- pentose phosphate pathway (partial): 11, 2
- L-histidine biosynthesis: 11, 7
- Entner-Doudoroff pathway III (semi-phosphorylative): 10, 3
- glycogen biosynthesis I (from ADP-D-Glucose): 10, 4
- glycogen biosynthesis III (from alpha-maltose 1-phosphate): 10, 3
- L-leucine biosynthesis: 10, 4
- L-arginine biosynthesis III (via N-acetyl-L-citrulline): 9, 6
- UMP biosynthesis I: 9, 7
- UMP biosynthesis III: 9, 7
- sucrose degradation II (sucrose synthase): 9, 2
- sucrose degradation IV (sucrose phosphorylase): 9, 2
- glycogen degradation I: 9, 2
- glycogen degradation II: 9, 2
- 3-methylbutanol biosynthesis (engineered): 9, 7
- EXC-STARCH-N27: 8, 19
- L-isoleucine biosynthesis I (from threonine): 8, 2
- glyoxylate cycle: 8, 2
- TCA cycle IV (2-oxoglutarate decarboxylase): 8, 2
- partial TCA cycle (obligate autotrophs): 8, 2
- methylaspartate cycle: 8, 2
- TCA cycle V (2-oxoglutarate synthase): 8, 2
- TCA cycle VII (acetate-producers): 8, 2
- TCA cycle VI (Helicobacter): 8, 2
- TCA cycle I (prokaryotic): 8, 2
- L-isoleucine biosynthesis II: 8, 2
- methylerythritol phosphate pathway I: 8, 4
- methylerythritol phosphate pathway II: 8, 4
- di-trans,poly-cis-undecaprenyl phosphate biosynthesis: 8, 1
- tRNA charging: 8, 8
- L-aspartate degradation I: 7, 2
- L-aspartate biosynthesis: 7, 2
- L-glutamate degradation II: 7, 2
- sulfolactate degradation III: 7, 2
- (R)-cysteate degradation: 7, 2
- TCA cycle VIII (Chlamydia): 7, 2
- L-tryptophan degradation V (side chain pathway): 7, 4
- S-(6-hydroxy-4-methylhexan-4-yl)-L-cysteinylglycine degradation: 7, 1
- L-isoleucine biosynthesis III: 7, 1
- L-isoleucine biosynthesis IV: 7, 1
- L-valine biosynthesis: 7, 1
- reductive TCA cycle I: 7, 1
- reductive TCA cycle II: 7, 1
- NAD de novo biosynthesis I (from aspartate): 6, 3
- L-arginine biosynthesis IV (archaebacteria): 6, 4
- PEPTIDOGLYCANSYN-PWY2: 6, 5
- pyruvate fermentation to butanol I: 6, 5
- L-cysteine biosynthesis III (from L-homocysteine): 6, 2
- glucosylglycerol biosynthesis: 6, 2
- pyruvate fermentation to isobutanol (engineered): 6, 4
- lactose degradation III: 6, 3
- pyrimidine deoxyribonucleotides biosynthesis from CTP: 5, 20
- UTP and CTP de novo biosynthesis: 5, 3
- glycine betaine degradation I: 5, 2
- purine nucleobases degradation II (anaerobic): 5, 2
- glycine betaine degradation III: 5, 2
- ethylene glycol biosynthesis (engineered): 5, 5
- GDP-mannose biosynthesis: 5, 2
- L-cysteine biosynthesis I: 5, 2
- dTDP-L-rhamnose biosynthesis: 5, 1
- glucose and glucose-1-phosphate degradation: 5, 1
- GDP-glucose biosynthesis: 5, 1
- streptomycin biosynthesis: 5, 1
- UDP-alpha-D-glucose biosynthesis I: 5, 1
- CDP-6-deoxy-D-gulose biosynthesis: 5, 1
- butanol and isobutanol biosynthesis (engineered): 5, 4
- L-valine degradation II: 5, 3
- guanosine ribonucleotides de novo biosynthesis: 5, 2
- L-threonine degradation III (to methylglyoxal): 5, 2
- THRBIOSYN-GS: 5, 3
- L-rhamnose degradation I: 5, 2
- L-lysine biosynthesis I: 5, 5
- L-lysine biosynthesis VI: 5, 5
- peptidoglycan maturation (meso-diaminopimelate containing): 5, 1
- NAD salvage pathway II (PNC IV cycle): 4, 2
- NAD salvage pathway I (PNC VI cycle): 4, 2
- urea cycle: 4, 3
- ethanol degradation I: 4, 4
- acetylene degradation: 4, 4
- ethanolamine utilization: 4, 4
- pyruvate fermentation to ethanol I: 4, 4
- pyruvate fermentation to ethanol III: 4, 4
- 2'-deoxy-alpha-D-ribose 1-phosphate degradation: 4, 3
- ammonia assimilation cycle III: 4, 3
- L-ornithine biosynthesis I: 4, 3
- mycolyl-arabinogalactan-peptidoglycan complex biosynthesis: 4, 2
- L-methionine degradation II: 4, 1
- dimethyl sulfide biosynthesis from methionine: 4, 1
- UDP-N-acetylmuramoyl-pentapeptide biosynthesis II (lysine-containing): 4, 4
- UDP-N-acetylmuramoyl-pentapeptide biosynthesis I (meso-diaminopimelate containing): 4, 4
- erythritol biosynthesis I: 4, 4
- sucrose degradation III (sucrose invertase): 4, 1
- 1,5-anhydrofructose degradation: 4, 1
- sucrose biosynthesis III: 4, 1
- formaldehyde oxidation I: 4, 1
- UDP-N-acetyl-D-glucosamine biosynthesis I: 4, 1
- N10-formyl-tetrahydrofolate biosynthesis: 4, 2
- sedoheptulose bisphosphate bypass: 4, 0
- inosine-5'-phosphate biosynthesis I: 4, 2
- IMPSYN-HIGH-HCO3: 4, 2
- anteiso-branched-chain fatty acid biosynthesis: 4, 1
- odd iso-branched-chain fatty acid biosynthesis: 4, 1
- even iso-branched-chain fatty acid biosynthesis: 4, 1
- L-arabinose degradation I: 4, 2
- ethylene glycol degradation: 4, 2
- L-lactaldehyde degradation (anaerobic): 4, 2
- PWY-8440: 4, 2
- FUCDEGRA-NP: 4, 2
- L-lysine biosynthesis II: 4, 4
- bile acid 7alpha-dehydroxylation: 4, 1
- iso-bile acids biosynthesis I: 4, 1
- bile acid 7beta-dehydroxylation: 4, 1
- bile acids 3-O-epimerization: 4, 1
- BAI-PWY: 4, 1
- superoxide radicals degradation: 3, 1
- tetrapyrrole biosynthesis I (from glutamate): 3, 3
- UTP and CTP dephosphorylation II: 3, 19
- UTP and CTP dephosphorylation I: 3, 19
- molybdenum cofactor biosynthesis: 3, 20
- arsenate detoxification I: 3, 21
- NAD de novo biosynthesis IV (anaerobic): 3, 2
- NAD de novo biosynthesis III: 3, 2
- L-serine degradation: 3, 1
- L-glutamine biosynthesis I: 3, 1
- ammonia assimilation cycle II: 3, 1
- L-aspartate degradation II (aerobic): 3, 1
- L-aspartate degradation III (anaerobic): 3, 1
- L-asparagine biosynthesis III (tRNA-dependent): 3, 3
- UDP-alpha-D-galactose biosynthesis: 3, 1
- L-homocysteine biosynthesis: 3, 2
- S-methyl-5-thio-alpha-D-ribose 1-phosphate degradation II: 3, 2
- S-methyl-5-thio-alpha-D-ribose 1-phosphate degradation III: 3, 2
- UDP-N-acetylmuramoyl-pentapeptide biosynthesis III (meso-diaminopimelate containing): 3, 3
- L-phenylalanine degradation II (anaerobic): 3, 2
- L-phenylalanine biosynthesis I: 3, 2
- L-phenylalanine degradation VI (Stickland reaction): 3, 2
- folate polyglutamylation: 3, 2
- folate transformations I: 3, 2
- formaldehyde assimilation I (serine pathway): 3, 2
- photorespiration II: 3, 2
- adenosine ribonucleotides de novo biosynthesis: 3, 2
- L-alanine biosynthesis I: 3, 0
- L-isoleucine degradation I: 3, 0
- L-leucine degradation I: 3, 0
- L-isoleucine biosynthesis V: 3, 0
- L-leucine degradation IV (Stickland reaction): 3, 0
- L-valine degradation III (oxidative Stickland reaction): 3, 0
- PWY-8184: 3, 0
- L-leucine degradation V (oxidative Stickland reaction): 3, 0
- L-valine degradation I: 3, 0
- trehalose biosynthesis IV: 3, 1
- L-homoserine biosynthesis: 3, 2
- L-lysine biosynthesis III: 3, 2
- cyanide degradation: 3, 1
- phosphopantothenate biosynthesis I: 3, 1
- thiazole component of thiamine diphosphate biosynthesis II: 3, 2
- thiazole component of thiamine diphosphate biosynthesis I: 3, 2
- THIAZOLE-SYN-GS1: 3, 2
- L-ascorbate biosynthesis VI (engineered pathway): 3, 1
- PWY2B4Q-9: 2, 21
- arsenate detoxification III (mycothiol): 2, 19
- oleandomycin activation/inactivation: 2, 20
- arsenate detoxification II: 2, 19
- roxarsone degradation I: 2, 19
- PWY-8421: 2, 21
- PWY-8422: 2, 21
- PWY-8423: 2, 21
- PI-ABC-TRANS: 2, 20
- NAD salvage pathway III (to nicotinamide riboside): 2, 1
- L-methionine degradation I (to L-homocysteine): 2, 1
- S-adenosyl-L-methionine cycle II: 2, 1
- S-adenosyl-L-methionine salvage I: 2, 1
- S-adenosyl-L-methionine biosynthesis: 2, 1
- PWY-6151-GS: 2, 1
- NAD biosynthesis from 2-amino-3-carboxymuconate semialdehyde: 2, 1
- 2-aminoethylphosphonate degradation I: 2, 2
- 2-hydroxypenta-2,4-dienoate degradation: 2, 2
- L-threonine degradation IV: 2, 2
- triethylamine degradation: 2, 2
- 2-deoxy-D-ribose degradation I: 2, 2
- sulfoacetaldehyde degradation IV: 2, 2
- glutaminyl-tRNAgln biosynthesis via transamidation: 2, 3
- L-arabinose degradation III: 2, 2
- D-xylose degradation V: 2, 2
- CMP phosphorylation: 2, 2
- L-tyrosine degradation II: 2, 2
- 4-hydroxyphenylpyruvate biosynthesis: 2, 2
- L-tyrosine degradation IV (to 4-methylphenol): 2, 2
- L-tyrosine degradation V (Stickland reaction): 2, 2
- indole-3-acetate biosynthesis VI (bacteria): 2, 2
- L-tryptophan degradation IV (via indole-3-lactate): 2, 2
- L-tyrosine degradation I: 2, 2
- L-tyrosine biosynthesis I: 2, 2
- PWY-8017-2: 2, 2
- pyruvate fermentation to lactate: 2, 1
- (S)-lactate fermentation to propanoate, acetate and hydrogen: 2, 1
- PWY-8086-GS: 2, 1
- trehalose degradation I (low osmolarity): 2, 1
- putrescine degradation I: 2, 1
- L-lysine degradation I: 2, 1
- putrescine degradation IV: 2, 1
- putrescine degradation V: 2, 1
- L-lysine degradation X: 2, 1
- glycine biosynthesis I: 2, 1
- pyruvate fermentation to ethanol II: 2, 3
- (S)-propane-1,2-diol degradation: 2, 3
- PRPP biosynthesis: 2, 1
- purine ribonucleosides degradation: 2, 1
- inosine 5'-phosphate degradation: 2, 1
- pyruvate fermentation to butanol II (engineered): 2, 1
- L-threonine biosynthesis: 2, 1
- trehalose degradation VI (periplasmic): 2, 1
- chorismate biosynthesis from 3-dehydroquinate: 2, 2
- L-tyrosine biosynthesis II: 2, 4
- L-phenylalanine biosynthesis II: 2, 4
- L-tyrosine biosynthesis III: 2, 4
- Entner-Doudoroff shunt: 2, 1
- pyrimidine deoxyribonucleosides salvage: 2, 1
- glycerol degradation III: 2, 2
- 1,2-propanediol biosynthesis from lactate (engineered): 2, 1
- lactose and galactose degradation I: 2, 2
- L-proline biosynthesis I: 2, 1
- ISOBILE-BIOSYN: 2, 1
- L-alanine biosynthesis III: 2, 1
- molybdopterin biosynthesis: 2, 1
- [2Fe-2S] iron-sulfur cluster biosynthesis: 2, 1
- tRNA-uridine 2-thiolation and selenation (bacteria): 2, 1
- bis(guanylyl molybdopterin) cofactor sulfurylation: 2, 1
- cytidylyl molybdenum cofactor sulfurylation: 2, 1
- tetrapyrrole biosynthesis II (from glycine): 1, 1
- poly(ribitol phosphate) wall teichoic acid biosynthesis I (B. subtilis): 1, 18
- poly(ribitol phosphate) wall teichoic acid biosynthesis II (S. aureus): 1, 18
- poly(3-O-beta-D-glucopyranosyl-N-acetylgalactosamine 1-phosphate) wall teichoic acid biosynthesis: 1, 18
- ATP biosynthesis: 1, 18
- poly(glycerol phosphate) wall teichoic acid biosynthesis: 1, 18
- NA-F0F1ATPSYN: 1, 18
- L-glutamine degradation II: 1, 2
- guadinomine B biosynthesis: 1, 1
- L-threonine degradation I: 1, 1
- L-asparagine biosynthesis I: 1, 2
- L-glutamine degradation I: 1, 2
- L-glutamate biosynthesis I: 1, 2
- trans-4-hydroxy-L-proline degradation II: 1, 1
- D-galacturonate degradation II: 1, 1
- D-galactarate degradation II: 1, 1
- D-glucarate degradation II: 1, 1
- D-glucuronate degradation II: 1, 1
- L-lyxonate degradation: 1, 1
- oxalate degradation IV: 1, 2
- glycine biosynthesis III: 1, 1
- UDP-N-acetyl-D-galactosamine biosynthesis I: 1, 1
- teichuronic acid biosynthesis (B. subtilis 168): 1, 1
- L-asparagine degradation I: 1, 1
- PWY-8402: 1, 1
- peptidoglycan recycling I: 1, 1
- L-tryptophan biosynthesis: 1, 1
- TRPSYN-PWY2: 1, 1
- L-homophenylalanine biosynthesis: 1, 2
- glycerol degradation I: 1, 1
- L-cysteine degradation III: 1, 2
- reductive acetyl coenzyme A pathway I (homoacetogenic bacteria): 1, 1
- formate assimilation into 5,10-methylenetetrahydrofolate: 1, 1
- reductive glycine pathway of autotrophic CO2 fixation: 1, 1
- LWP-GS: 1, 1
- glycerol degradation V: 1, 1
- glycerol degradation II: 1, 1
- 5-aminoimidazole ribonucleotide biosynthesis I: 1, 1
- 5-aminoimidazole ribonucleotide biosynthesis II: 1, 1
- adenine salvage: 1, 1
- L-citrulline degradation: 1, 1
- L-ornithine degradation II (Stickland reaction): 1, 1
- PWY-8187: 1, 1
- ARGDEGRAD-PWY2: 1, 1
- aminopropanol phosphate biosynthesis II: 1, 1
- L-threonine degradation II: 1, 1
- UDP-beta-L-arabinose biosynthesis I (from UDP-alpha-D-xylose): 1, 1
- beta-(1,4)-mannan degradation: 1, 1
- beta-1,4-D-mannosyl-N-acetyl-D-glucosamine degradation: 1, 1
- 3-dehydroquinate biosynthesis I: 1, 1
- L-lysine biosynthesis V: 1, 2
- L-lysine degradation V: 1, 2
- ectoine biosynthesis: 1, 1
- spermidine biosynthesis II: 1, 1
- norspermidine biosynthesis: 1, 1
- grixazone biosynthesis: 1, 1
- L-methionine biosynthesis IV: 1, 1
- dipicolinate biosynthesis: 1, 1
- platensimycin biosynthesis: 1, 1
- cremeomycin biosynthesis: 1, 1
- PWY-6559-2: 1, 1
- D-xylose degradation IV: 1, 1
- D-xylose degradation VI: 1, 1
- L-arabinose degradation V: 1, 1
- D-galactonate degradation: 1, 1
- nicotinate degradation III: 1, 2
- galactitol degradation: 1, 1
- fructose degradation: 1, 1
- N-acetyl-D-galactosamine degradation: 1, 1
- D-galactosamine and N-acetyl-D-galactosamine degradation: 1, 1
- D-arabinose degradation I: 1, 1
- fucose degradation: 1, 1
- 4-nitrotoluene degradation I: 1, 1
- p-cymene degradation to p-cumate: 1, 1
- (-)-dehydrodiconiferyl alcohol degradation: 1, 1
- 2,5-xylenol and 3,5-xylenol degradation: 1, 1
- L-arginine degradation II (AST pathway): 1, 1
- pyridoxal 5'-phosphate biosynthesis I: 1, 1
- L-lyxose degradation: 1, 1
- L-ascorbate degradation I (bacterial, anaerobic): 1, 1
- L-ascorbate degradation II (bacterial, aerobic): 1, 1
- L-selenocysteine biosynthesis I (bacteria): 1, 1
- queuosine biosynthesis: 1, 1
- queuosine biosynthesis III (queuosine salvage): 1, 1
- acyl-[acyl-carrier protein] thioesterase pathway: 1, 1
- palmitoleate biosynthesis II (plants and bacteria): 1, 1
- palmitate biosynthesis II (type II fatty acid synthase): 1, 1
- cis-vaccenate biosynthesis: 1, 1
- stearate biosynthesis II (bacteria and plants): 1, 1
- palmitate biosynthesis I (type I fatty acid synthase): 1, 1
- palmitoleate biosynthesis I (from (5Z)-dodec-5-enoate): 1, 1
- bacterial bioluminescence: 1, 1
- mycobacterial sulfolipid biosynthesis: 1, 1
- PWY-8279: 1, 1
- stearate biosynthesis IV: 1, 1
- pyrimidine deoxyribonucleotide phosphorylation: 1, 1
- trans-lycopene biosynthesis II (oxygenic phototrophs and green sulfur bacteria): 1, 1
- L-arginine degradation IX (arginine:pyruvate transaminase pathway): 1, 2
- NADP-RED-FD-NADH: 1, 1
- (1,4)-beta-D-xylan degradation: 1, 1

Biomass reaction Bacterial Gram-negative biomass reaction: 34.9229 H2O + 40.1655 ATP + 0.00394667 NAD + 0.00394667 NADP + 0.249808 L-Glutamate + 0.249808 L-Glutamine + 0.00394667 FAD + 0.145888 L-Methionine + 0.00394667 S-Adenosyl-L-methionine + 0.204843 L-Serine + 0.00394667 CoA + 0.228825 L-Aspartate + 0.487626 L-Alanine + 0.581554 Glycine + 0.203371 GTP + 0.228825 L-Asparagine + 0.00729432 Sulfate + 0.136423 UTP + 0.126317 CTP + 0.0539586 L-Tryptophan + 0.175865 L-Phenylalanine + 0.1309 L-Tyrosine + 0.0869334 L-Cysteine + 0.00394667 Tetrahydrofolate + 0.00394667 10-Formyltetrahydrofolate + 0.280785 L-Arginine + 0.427672 L-Leucine + 0.0246833 dATP + 0.0899311 L-Histidine + 0.401692 L-Valine + 0.240815 L-Threonine + 0.025486 dGTP + 0.275789 L-Isoleucine + 0.32575 L-Lysine + 0.0137989 Bactoprenyl diphosphate + 0.00394667 TPP + 0.00394667 Heme + 0.00729432 Mn2+ + 0.00729432 Zn2+ + 0.00394667 Putrescine + 0.00729432 Co2+ + 0.00394667 Spermidine + 0.00729432 fe3 + 0.00729432 Ca2+ + 0.00729432 Cu2+ + 0.00729432 Fe2+ + 0.209839 L-Proline + 0.00394667 ACP + 0.00729432 K+ + 0.00729432 Mg + 0.0246833 TTP + 0.025486 dCTP + 0.00729432 Cl- + 0.00394667 GSH + 0.00394667 5-Methyltetrahydrofolate + 0.00394667 Pyridoxal phosphate + 0.00394667 Riboflavin + 0.00394667 Calomide + 0.00394667 Siroheme + 0.0104045 Phosphatidylglycerol dioctadecanoyl + 0.0104045 Stearoylcardiolipin (B. subtilis) + 0.0104045 Diisoheptadecanoylphosphatidylglycerol + 0.0104045 Isoheptadecanoylcardiolipin (B. subtilis) + 0.0104045 Dianteisoheptadecanoylphosphatidylglycerol + 0.0104045 Anteisoheptadecanoylcardiolipin (B. subtilis) + 0.0104045 phosphatidylethanolamine dioctadecanoyl + 0.0104045 Dianteisoheptadecanoylphosphatidylethanolamine + 0.0104045 Diisoheptadecanoylphosphatidylethanolamine + 0.0137989 core oligosaccharide lipid A + 0.0137989 Peptidoglycan polymer (n subunits) => 40 H+ + 40 ADP + 39.9927 Phosphate + 0.731926 PPi + 0.00394667 apo-ACP + 0.00394667 Dimethylbenzimidazole + 0.00394667 Cobinamide + 0.0137989 Peptidoglycan polymer (n-1 subunits) + Biomass